Pyrimidine catabolism in Pseudomonas fluorescens SS101
Subsystem of AGORA2 Pseudomonas fluorescens SS101, a genome-scale metabolic model of Pseudomonas fluorescens SS101, version 2.01. It holds 16 reactions and 10 genes.
Reactions are grouped by the subsystem they have in other AGORA2 strains.

- cytosine + H2O + H+ => Ammonium + uracil in the cytoplasm. Cytosine Deaminase (EC 3.5.4.1), encoded by PFLSS101_RS16895.
- 5,6-dihydrouracil + H2O => N-carbamoyl-beta-alaninate + H+ in the cytoplasm. Dihydropyrimidinase (5, 6-Dihydrouracil) (EC 3.5.2.2), encoded by PFLSS101_RS10415.
- N-carbamoyl-beta-alaninate + H2O + 2 H+ => beta-alanine + CO2 + Ammonium in the cytoplasm. B-Ureidopropionase (EC 3.5.1.6), encoded by PFLSS101_RS10185 or PFLSS101_RS10425.
- 5,6-dihydrothymine + H2O => 3-Ureidoisobutyrate + H+ in the cytoplasm. Dihydropyrimidinase (Dihydrothymine) (EC 3.5.2.2), encoded by PFLSS101_RS10415.
- 3-Ureidoisobutyrate + H2O + 2 H+ => D-3-Amino-isobutanoate + CO2 + Ammonium in the cytoplasm. Beta-Ureidopropionase (D-3-Amino-Isobutanoate Forming), encoded by PFLSS101_RS10185 or PFLSS101_RS10425.
- 5,6-dihydrothymine + NADP+ <=> H+ + NADPH + Thymine in the cytoplasm. Dihydrothymin Dehydrogenase (NADP) (EC 1.3.1.2), encoded by PFLSS101_RS10405.
- phosphate + Thymidine <=> 2-Deoxy-D-ribose 1-phosphate + Thymine in the cytoplasm. Thymidine Phosphorylase (EC 2.4.2.2, 2.4.2.4), encoded by PFLSS101_RS22330.
- 5,6-dihydrouracil + NADP+ => H+ + NADPH + uracil in the cytoplasm. dihydrouracil dehydrogenase (NADP) irreversible, encoded by PFLSS101_RS10405.
- dUTP + H2O => dUMP + H+ + Diphosphate in the cytoplasm. DUTP Diphosphatase (EC 3.6.1.-, 3.6.1.23, 3.6.1.9), encoded by PFLSS101_RS00850.
- dUMP + H2O => Deoxyuridine + phosphate in the cytoplasm. 5-Nucleotidase (dUMP) (EC 3.1.3.5, 3.1.3.89), encoded by PFLSS101_RS14175 or PFLSS101_RS19990.
- 5-Methylcytosine + H2O + H+ => Ammonium + Thymine in the cytoplasm. 5-Methylcytosine aminohydrolase (EC 3.5.4.1), encoded by PFLSS101_RS16895.
- dCMP + H2O => Deoxycytidine + phosphate in the cytoplasm. 5-Nucleotidase (dCMP) (EC 3.1.3.5, 3.1.3.89), encoded by PFLSS101_RS14175.
- CMP + H2O => Cytidine + phosphate in the cytoplasm. 5-Nucleotidase (CMP) (EC 3.1.3.5, 3.1.3.91), encoded by PFLSS101_RS14175.
- dTMP + H2O => phosphate + Thymidine in the cytoplasm. 5-Nucleotidase (dTMP) (EC 3.1.3.35, 3.1.3.5, 3.1.3.89), encoded by PFLSS101_RS14175.
- H2O + P1,P4-Bis(5-uridyl) tetraphosphate; UppppU <=> 2 H+ + UMP + UTP in the cytoplasm. P1,P4-Bis(5-nucleosyl)-tetraphosphate nucleotidohydrolase (EC 3.6.1.17), encoded by PFLSS101_RS02815.
- H2O + UMP => phosphate + Uridine in the cytoplasm. 5-Nucleotidase (UMP) (EC 3.1.3.5), encoded by PFLSS101_RS14175.